tarmodel3 (hongzhonglu/AlphaGEM): Glycerolipid metabolism (part 2 of 3)
Organism: an organism or community that the file does not name
365 reactions and 41 genes.

reaction | equation | compartment | EC | gene rule | PMID
r_2933: PE (1-16:1, 2-16:1) diacylglycerol (1-18:0, 2-18:1) acyltransferase, ER membrane | diglyceride (1-18:0, 2-18:1) + phosphatidylethanolamine (1-16:1, 2-16:1) <=> triglyceride (1-18:0, 2-18:1, 3-16:1) + 1-acylglycerophosphoethanolamine (16:1) | erm | 2.3.1.158 | A0A1D8PCB0 | 22345606
r_2934: PE (1-18:0, 2-16:1) diacylglycerol (1-18:0, 2-18:1) acyltransferase, ER membrane | diglyceride (1-18:0, 2-18:1) + phosphatidylethanolamine (1-18:0, 2-16:1) <=> triglyceride (1-18:0, 2-18:1, 3-16:1) + 1-acylglycerophosphoethanolamine (18:0) | erm | 2.3.1.158 | A0A1D8PCB0 | 22345606
r_2935: PE (1-18:1, 2-16:1) diacylglycerol (1-18:0, 2-18:1) acyltransferase, ER membrane | diglyceride (1-18:0, 2-18:1) + phosphatidylethanolamine (1-18:1, 2-16:1) <=> triglyceride (1-18:0, 2-18:1, 3-16:1) + 1-acylglycerophosphoethanolamine (18:1) | erm | 2.3.1.158 | A0A1D8PCB0 | 22345606
r_2996: PC (1-16:0, 2-16:1) diacylglycerol (1-18:0, 2-18:1) acyltransferase, ER membrane | diglyceride (1-18:0, 2-18:1) + phosphatidylcholine (1-16:0, 2-16:1) <=> triglyceride (1-18:0, 2-18:1, 3-16:1) + 1-acylglycerophosphocholine (16:0) | erm | 2.3.1.158 | A0A1D8PCB0 | 22345606
r_2997: PC (1-16:1, 2-16:1) diacylglycerol (1-18:0, 2-18:1) acyltransferase, ER membrane | diglyceride (1-18:0, 2-18:1) + phosphatidylcholine (1-16:1, 2-16:1) <=> triglyceride (1-18:0, 2-18:1, 3-16:1) + 1-acylglycerophosphocholine (16:1) | erm | 2.3.1.158 | A0A1D8PCB0 | 22345606
r_2999: PC (1-18:1, 2-16:1) diacylglycerol (1-18:0, 2-18:1) acyltransferase, ER membrane | diglyceride (1-18:0, 2-18:1) + phosphatidylcholine (1-18:1, 2-16:1) <=> triglyceride (1-18:0, 2-18:1, 3-16:1) + 1-acylglycerophosphocholine (18:1) | erm | 2.3.1.158 | A0A1D8PCB0 | 22345606
r_3003: PC (1-18:1, 2-18:1) diacylglycerol (1-18:0, 2-18:1) acyltransferase, ER membrane | diglyceride (1-18:0, 2-18:1) + phosphatidylcholine (1-18:1, 2-18:1) <=> triglyceride (1-18:0, 2-18:1, 3-18:1) + 1-acylglycerophosphocholine (18:1) | erm | 2.3.1.158 | A0A1D8PCB0 | 22345606
r_2936: PE (1-16:0, 2-18:1) diacylglycerol (1-18:0, 2-18:1) acyltransferase, ER membrane | diglyceride (1-18:0, 2-18:1) + phosphatidylethanolamine (1-16:0, 2-18:1) <=> triglyceride (1-18:0, 2-18:1, 3-18:1) + 1-acylglycerophosphoethanolamine (16:0) | erm | 2.3.1.158 | A0A1D8PCB0 | 22345606
r_2937: PE (1-16:1, 2-18:1) diacylglycerol (1-18:0, 2-18:1) acyltransferase, ER membrane | diglyceride (1-18:0, 2-18:1) + phosphatidylethanolamine (1-16:1, 2-18:1) <=> triglyceride (1-18:0, 2-18:1, 3-18:1) + 1-acylglycerophosphoethanolamine (16:1) | erm | 2.3.1.158 | A0A1D8PCB0 | 22345606
r_2938: PE (1-18:0, 2-18:1) diacylglycerol (1-18:0, 2-18:1) acyltransferase, ER membrane | diglyceride (1-18:0, 2-18:1) + phosphatidylethanolamine (1-18:0, 2-18:1) <=> triglyceride (1-18:0, 2-18:1, 3-18:1) + 1-acylglycerophosphoethanolamine (18:0) | erm | 2.3.1.158 | A0A1D8PCB0 | 22345606
r_2939: PE (1-18:1, 2-18:1) diacylglycerol (1-18:0, 2-18:1) acyltransferase, ER membrane | diglyceride (1-18:0, 2-18:1) + phosphatidylethanolamine (1-18:1, 2-18:1) <=> triglyceride (1-18:0, 2-18:1, 3-18:1) + 1-acylglycerophosphoethanolamine (18:1) | erm | 2.3.1.158 | A0A1D8PCB0 | 22345606
r_3000: PC (1-16:0, 2-18:1) diacylglycerol (1-18:0, 2-18:1) acyltransferase, ER membrane | diglyceride (1-18:0, 2-18:1) + phosphatidylcholine (1-16:0, 2-18:1) <=> triglyceride (1-18:0, 2-18:1, 3-18:1) + 1-acylglycerophosphocholine (16:0) | erm | 2.3.1.158 | A0A1D8PCB0 | 22345606
r_3001: PC (1-16:1, 2-18:1) diacylglycerol (1-18:0, 2-18:1) acyltransferase, ER membrane | diglyceride (1-18:0, 2-18:1) + phosphatidylcholine (1-16:1, 2-18:1) <=> triglyceride (1-18:0, 2-18:1, 3-18:1) + 1-acylglycerophosphocholine (16:1) | erm | 2.3.1.158 | A0A1D8PCB0 | 22345606
r_3002: PC (1-18:0, 2-18:1) diacylglycerol (1-18:0, 2-18:1) acyltransferase, ER membrane | diglyceride (1-18:0, 2-18:1) + phosphatidylcholine (1-18:0, 2-18:1) <=> triglyceride (1-18:0, 2-18:1, 3-18:1) + 1-acylglycerophosphocholine (18:0) | erm | 2.3.1.158 | A0A1D8PCB0 | 22345606
r_3006: PC (1-18:0, 2-16:1) diacylglycerol (1-18:1, 2-18:1) acyltransferase, ER membrane | diglyceride (1-18:1, 2-18:1) + phosphatidylcholine (1-18:0, 2-16:1) <=> triglyceride (1-18:1, 2-18:1, 3-16:1) + 1-acylglycerophosphocholine (18:0) | erm | 2.3.1.158 | A0A1D8PCB0 | 22345606
r_2940: PE (1-16:0, 2-16:1) diacylglycerol (1-18:1, 2-18:1) acyltransferase, ER membrane | diglyceride (1-18:1, 2-18:1) + phosphatidylethanolamine (1-16:0, 2-16:1) <=> triglyceride (1-18:1, 2-18:1, 3-16:1) + 1-acylglycerophosphoethanolamine (16:0) | erm | 2.3.1.158 | A0A1D8PCB0 | 22345606
r_2941: PE (1-16:1, 2-16:1) diacylglycerol (1-18:1, 2-18:1) acyltransferase, ER membrane | diglyceride (1-18:1, 2-18:1) + phosphatidylethanolamine (1-16:1, 2-16:1) <=> triglyceride (1-18:1, 2-18:1, 3-16:1) + 1-acylglycerophosphoethanolamine (16:1) | erm | 2.3.1.158 | A0A1D8PCB0 | 22345606
r_2942: PE (1-18:0, 2-16:1) diacylglycerol (1-18:1, 2-18:1) acyltransferase, ER membrane | diglyceride (1-18:1, 2-18:1) + phosphatidylethanolamine (1-18:0, 2-16:1) <=> triglyceride (1-18:1, 2-18:1, 3-16:1) + 1-acylglycerophosphoethanolamine (18:0) | erm | 2.3.1.158 | A0A1D8PCB0 | 22345606
r_2943: PE (1-18:1, 2-16:1) diacylglycerol (1-18:1, 2-18:1) acyltransferase, ER membrane | diglyceride (1-18:1, 2-18:1) + phosphatidylethanolamine (1-18:1, 2-16:1) <=> triglyceride (1-18:1, 2-18:1, 3-16:1) + 1-acylglycerophosphoethanolamine (18:1) | erm | 2.3.1.158 | A0A1D8PCB0 | 22345606
r_3004: PC (1-16:0, 2-16:1) diacylglycerol (1-18:1, 2-18:1) acyltransferase, ER membrane | diglyceride (1-18:1, 2-18:1) + phosphatidylcholine (1-16:0, 2-16:1) <=> triglyceride (1-18:1, 2-18:1, 3-16:1) + 1-acylglycerophosphocholine (16:0) | erm | 2.3.1.158 | A0A1D8PCB0 | 22345606
r_3005: PC (1-16:1, 2-16:1) diacylglycerol (1-18:1, 2-18:1) acyltransferase, ER membrane | diglyceride (1-18:1, 2-18:1) + phosphatidylcholine (1-16:1, 2-16:1) <=> triglyceride (1-18:1, 2-18:1, 3-16:1) + 1-acylglycerophosphocholine (16:1) | erm | 2.3.1.158 | A0A1D8PCB0 | 22345606
r_3007: PC (1-18:1, 2-16:1) diacylglycerol (1-18:1, 2-18:1) acyltransferase, ER membrane | diglyceride (1-18:1, 2-18:1) + phosphatidylcholine (1-18:1, 2-16:1) <=> triglyceride (1-18:1, 2-18:1, 3-16:1) + 1-acylglycerophosphocholine (18:1) | erm | 2.3.1.158 | A0A1D8PCB0 | 22345606
r_3011: PC (1-18:1, 2-18:1) diacylglycerol (1-18:1, 2-18:1) acyltransferase, ER membrane | diglyceride (1-18:1, 2-18:1) + phosphatidylcholine (1-18:1, 2-18:1) <=> triglyceride (1-18:1, 2-18:1, 3-18:1) + 1-acylglycerophosphocholine (18:1) | erm | 2.3.1.158 | A0A1D8PCB0 | 22345606
r_2944: PE (1-16:0, 2-18:1) diacylglycerol (1-18:1, 2-18:1) acyltransferase, ER membrane | diglyceride (1-18:1, 2-18:1) + phosphatidylethanolamine (1-16:0, 2-18:1) <=> triglyceride (1-18:1, 2-18:1, 3-18:1) + 1-acylglycerophosphoethanolamine (16:0) | erm | 2.3.1.158 | A0A1D8PCB0 | 22345606
r_2945: PE (1-16:1, 2-18:1) diacylglycerol (1-18:1, 2-18:1) acyltransferase, ER membrane | diglyceride (1-18:1, 2-18:1) + phosphatidylethanolamine (1-16:1, 2-18:1) <=> triglyceride (1-18:1, 2-18:1, 3-18:1) + 1-acylglycerophosphoethanolamine (16:1) | erm | 2.3.1.158 | A0A1D8PCB0 | 22345606
r_2946: PE (1-18:0, 2-18:1) diacylglycerol (1-18:1, 2-18:1) acyltransferase, ER membrane | diglyceride (1-18:1, 2-18:1) + phosphatidylethanolamine (1-18:0, 2-18:1) <=> triglyceride (1-18:1, 2-18:1, 3-18:1) + 1-acylglycerophosphoethanolamine (18:0) | erm | 2.3.1.158 | A0A1D8PCB0 | 22345606
r_2947: PE (1-18:1, 2-18:1) diacylglycerol (1-18:1, 2-18:1) acyltransferase, ER membrane | diglyceride (1-18:1, 2-18:1) + phosphatidylethanolamine (1-18:1, 2-18:1) <=> triglyceride (1-18:1, 2-18:1, 3-18:1) + 1-acylglycerophosphoethanolamine (18:1) | erm | 2.3.1.158 | A0A1D8PCB0 | 22345606
r_3008: PC (1-16:0, 2-18:1) diacylglycerol (1-18:1, 2-18:1) acyltransferase, ER membrane | diglyceride (1-18:1, 2-18:1) + phosphatidylcholine (1-16:0, 2-18:1) <=> triglyceride (1-18:1, 2-18:1, 3-18:1) + 1-acylglycerophosphocholine (16:0) | erm | 2.3.1.158 | A0A1D8PCB0 | 22345606
r_3009: PC (1-16:1, 2-18:1) diacylglycerol (1-18:1, 2-18:1) acyltransferase, ER membrane | diglyceride (1-18:1, 2-18:1) + phosphatidylcholine (1-16:1, 2-18:1) <=> triglyceride (1-18:1, 2-18:1, 3-18:1) + 1-acylglycerophosphocholine (16:1) | erm | 2.3.1.158 | A0A1D8PCB0 | 22345606
r_3010: PC (1-18:0, 2-18:1) diacylglycerol (1-18:1, 2-18:1) acyltransferase, ER membrane | diglyceride (1-18:1, 2-18:1) + phosphatidylcholine (1-18:0, 2-18:1) <=> triglyceride (1-18:1, 2-18:1, 3-18:1) + 1-acylglycerophosphocholine (18:0) | erm | 2.3.1.158 | A0A1D8PCB0 | 22345606
r_2384: diacylglycerol acyltransferase (1-16:0, 2-16:1, 3-18:0), ER membrane | stearoyl-CoA + diglyceride (1-16:0, 2-16:1) => CoA + triglyceride (1-16:0, 2-16:1, 3-18:0) | erm | 2.3.1.20, 2.3.1.22, 2.3.1.26 | Q59Z52 or Q59SS8 | 22345606
r_2392: diacylglycerol acyltransferase (1-16:0, 2-16:1, 3-18:1), ER membrane | oleoyl-CoA + diglyceride (1-16:0, 2-16:1) => CoA + triglyceride (1-16:0, 2-16:1, 3-18:1) | erm | 2.3.1.20, 2.3.1.22, 2.3.1.26 | Q59Z52 or Q59SS8 | 22345606
r_2333: 1-acyl-sn-glycerol-3-phosphate acyltransferase (1-16:0, 2-18:1), ER membrane | oleoyl-CoA + 1-acyl-sn-glycerol 3-phosphate (16:0) => CoA + phosphatidate (1-16:0, 2-18:1) | erm | 2.3.1.23, 2.3.1.51 | Q5AEL8 or A0A1D8PHX1 | 22345606
r_2345: PA phosphatase (1-16:0, 2-18:1), ER membrane | H2O + phosphatidate (1-16:0, 2-18:1) => 2 H+ + phosphate + diglyceride (1-16:0, 2-18:1) | erm | 3.1.3.4 | Q5ALW4 | 22345606
r_2369: diacylglycerol acyltransferase (1-16:0, 2-18:1, 3-16:0), ER membrane | palmitoyl-CoA + diglyceride (1-16:0, 2-18:1) => CoA + triglyceride (1-16:0, 2-18:1, 3-16:0) | erm | 2.3.1.20, 2.3.1.22, 2.3.1.26 | Q59Z52 or Q59SS8 | 22345606
r_2377: diacylglycerol acyltransferase (1-16:0, 2-18:1, 3-16:1), ER membrane | palmitoleoyl-CoA(4-) + diglyceride (1-16:0, 2-18:1) => CoA + triglyceride (1-16:0, 2-18:1, 3-16:1) | erm | 2.3.1.20, 2.3.1.22, 2.3.1.26 | Q59Z52 or Q59SS8 | 22345606
r_2385: diacylglycerol acyltransferase (1-16:0, 2-18:1, 3-18:0), ER membrane | stearoyl-CoA + diglyceride (1-16:0, 2-18:1) => CoA + triglyceride (1-16:0, 2-18:1, 3-18:0) | erm | 2.3.1.20, 2.3.1.22, 2.3.1.26 | Q59Z52 or Q59SS8 | 22345606
r_2393: diacylglycerol acyltransferase (1-16:0, 2-18:1, 3-18:1), ER membrane | oleoyl-CoA + diglyceride (1-16:0, 2-18:1) => CoA + triglyceride (1-16:0, 2-18:1, 3-18:1) | erm | 2.3.1.20, 2.3.1.22, 2.3.1.26 | Q59Z52 or Q59SS8 | 22345606
r_2309: glycerol-3-phosphate acyltransferase (16:1), ER membrane | 2 H+ + palmitoleoyl-CoA(4-) + glycerol 3-phosphate => CoA + 1-acyl-sn-glycerol 3-phosphate (16:1) | erm | 2.3.1.15, 2.3.1.42 | Q5A0J6 or Q5A0J6 or A0A1D8PJ38 | 22345606
r_2334: 1-acyl-sn-glycerol-3-phosphate acyltransferase (1-16:1, 2-16:1), ER membrane | palmitoleoyl-CoA(4-) + 1-acyl-sn-glycerol 3-phosphate (16:1) => CoA + phosphatidate (1-16:1, 2-16:1) | erm | 2.3.1.23, 2.3.1.51 | A0A1D8PHX1 | 22345606
r_2346: PA phosphatase (1-16:1, 2-16:1), ER membrane | H2O + phosphatidate (1-16:1, 2-16:1) => 2 H+ + phosphate + diglyceride (1-16:1, 2-16:1) | erm | 3.1.3.4 | Q5ALW4 | 22345606
r_2370: diacylglycerol acyltransferase (1-16:1, 2-16:1, 3-16:0), ER membrane | palmitoyl-CoA + diglyceride (1-16:1, 2-16:1) => CoA + triglyceride (1-16:1, 2-16:1, 3-16:0) | erm | 2.3.1.20, 2.3.1.22, 2.3.1.26 | Q59Z52 or Q59SS8 | 22345606
r_2378: diacylglycerol acyltransferase (1-16:1, 2-16:1, 3-16:1), ER membrane | palmitoleoyl-CoA(4-) + diglyceride (1-16:1, 2-16:1) => CoA + triglyceride (1-16:1, 2-16:1, 3-16:1) | erm | 2.3.1.20, 2.3.1.22, 2.3.1.26 | Q59Z52 or Q59SS8 | 22345606
r_2386: diacylglycerol acyltransferase (1-16:1, 2-16:1, 3-18:0), ER membrane | stearoyl-CoA + diglyceride (1-16:1, 2-16:1) => CoA + triglyceride (1-16:1, 2-16:1, 3-18:0) | erm | 2.3.1.20, 2.3.1.22, 2.3.1.26 | Q59Z52 or Q59SS8 | 22345606
r_2394: diacylglycerol acyltransferase (1-16:1, 2-16:1, 3-18:1), ER membrane | oleoyl-CoA + diglyceride (1-16:1, 2-16:1) => CoA + triglyceride (1-16:1, 2-16:1, 3-18:1) | erm | 2.3.1.20, 2.3.1.22, 2.3.1.26 | Q59Z52 or Q59SS8 | 22345606
r_2335: 1-acyl-sn-glycerol-3-phosphate acyltransferase (1-16:1, 2-18:1), ER membrane | oleoyl-CoA + 1-acyl-sn-glycerol 3-phosphate (16:1) => CoA + phosphatidate (1-16:1, 2-18:1) | erm | 2.3.1.23, 2.3.1.51 | Q5AEL8 or A0A1D8PHX1 | 22345606
r_2347: PA phosphatase (1-16:1, 2-18:1), ER membrane | H2O + phosphatidate (1-16:1, 2-18:1) => 2 H+ + phosphate + diglyceride (1-16:1, 2-18:1) | erm | 3.1.3.4 | Q5ALW4 | 22345606
r_2371: diacylglycerol acyltransferase (1-16:1, 2-18:1, 3-16:0), ER membrane | palmitoyl-CoA + diglyceride (1-16:1, 2-18:1) => CoA + triglyceride (1-16:1, 2-18:1, 3-16:0) | erm | 2.3.1.20, 2.3.1.22, 2.3.1.26 | Q59Z52 or Q59SS8 | 22345606
r_2379: diacylglycerol acyltransferase (1-16:1, 2-18:1, 3-16:1), ER membrane | palmitoleoyl-CoA(4-) + diglyceride (1-16:1, 2-18:1) => CoA + triglyceride (1-16:1, 2-18:1, 3-16:1) | erm | 2.3.1.20, 2.3.1.22, 2.3.1.26 | Q59Z52 or Q59SS8 | 22345606
r_2387: diacylglycerol acyltransferase (1-16:1, 2-18:1, 3-18:0), ER membrane | stearoyl-CoA + diglyceride (1-16:1, 2-18:1) => CoA + triglyceride (1-16:1, 2-18:1, 3-18:0) | erm | 2.3.1.20, 2.3.1.22, 2.3.1.26 | Q59Z52 or Q59SS8 | 22345606
r_2395: diacylglycerol acyltransferase (1-16:1, 2-18:1, 3-18:1), ER membrane | oleoyl-CoA + diglyceride (1-16:1, 2-18:1) => CoA + triglyceride (1-16:1, 2-18:1, 3-18:1) | erm | 2.3.1.20, 2.3.1.22, 2.3.1.26 | Q59Z52 or Q59SS8 | 22345606
r_2310: glycerol-3-phosphate acyltransferase (18:0), ER membrane | 2 H+ + stearoyl-CoA + glycerol 3-phosphate => CoA + 1-acyl-sn-glycerol 3-phosphate (18:0) | erm | 2.3.1.15, 2.3.1.42 | Q5A0J6 or Q5A0J6 or A0A1D8PJ38 | 22345606
r_2336: 1-acyl-sn-glycerol-3-phosphate acyltransferase (1-18:0, 2-16:1), ER membrane | palmitoleoyl-CoA(4-) + 1-acyl-sn-glycerol 3-phosphate (18:0) => CoA + phosphatidate (1-18:0, 2-16:1) | erm | 2.3.1.23, 2.3.1.51 | A0A1D8PHX1 | 22345606
r_2348: PA phosphatase (1-18:0, 2-16:1), ER membrane | H2O + phosphatidate (1-18:0, 2-16:1) => 2 H+ + phosphate + diglyceride (1-18:0, 2-16:1) | erm | 3.1.3.4 | Q5ALW4 | 22345606
r_2372: diacylglycerol acyltransferase (1-18:0, 2-16:1, 3-16:0), ER membrane | palmitoyl-CoA + diglyceride (1-18:0, 2-16:1) => CoA + triglyceride (1-18:0, 2-16:1, 3-16:0) | erm | 2.3.1.20, 2.3.1.22, 2.3.1.26 | Q59Z52 or Q59SS8 | 22345606
r_2380: diacylglycerol acyltransferase (1-18:0, 2-16:1, 3-16:1), ER membrane | palmitoleoyl-CoA(4-) + diglyceride (1-18:0, 2-16:1) => CoA + triglyceride (1-18:0, 2-16:1, 3-16:1) | erm | 2.3.1.20, 2.3.1.22, 2.3.1.26 | Q59Z52 or Q59SS8 | 22345606
r_2388: diacylglycerol acyltransferase (1-18:0, 2-16:1, 3-18:0), ER membrane | stearoyl-CoA + diglyceride (1-18:0, 2-16:1) => CoA + triglyceride (1-18:0, 2-16:1, 3-18:0) | erm | 2.3.1.20, 2.3.1.22, 2.3.1.26 | Q59Z52 or Q59SS8 | 22345606
r_2396: diacylglycerol acyltransferase (1-18:0, 2-16:1, 3-18:1), ER membrane | oleoyl-CoA + diglyceride (1-18:0, 2-16:1) => CoA + triglyceride (1-18:0, 2-16:1, 3-18:1) | erm | 2.3.1.20, 2.3.1.22, 2.3.1.26 | Q59Z52 or Q59SS8 | 22345606
r_2337: 1-acyl-sn-glycerol-3-phosphate acyltransferase (1-18:0, 2-18:1), ER membrane | oleoyl-CoA + 1-acyl-sn-glycerol 3-phosphate (18:0) => CoA + phosphatidate (1-18:0, 2-18:1) | erm | 2.3.1.23, 2.3.1.51 | Q5AEL8 or A0A1D8PHX1 | 22345606
r_2349: PA phosphatase (1-18:0, 2-18:1), ER membrane | H2O + phosphatidate (1-18:0, 2-18:1) => 2 H+ + phosphate + diglyceride (1-18:0, 2-18:1) | erm | 3.1.3.4 | Q5ALW4 | 22345606
r_2373: diacylglycerol acyltransferase (1-18:0, 2-18:1, 3-16:0), ER membrane | palmitoyl-CoA + diglyceride (1-18:0, 2-18:1) => CoA + triglyceride (1-18:0, 2-18:1, 3-16:0) | erm | 2.3.1.20, 2.3.1.22, 2.3.1.26 | Q59Z52 or Q59SS8 | 22345606
r_2381: diacylglycerol acyltransferase (1-18:0, 2-18:1, 3-16:1), ER membrane | palmitoleoyl-CoA(4-) + diglyceride (1-18:0, 2-18:1) => CoA + triglyceride (1-18:0, 2-18:1, 3-16:1) | erm | 2.3.1.20, 2.3.1.22, 2.3.1.26 | Q59Z52 or Q59SS8 | 22345606
r_2389: diacylglycerol acyltransferase (1-18:0, 2-18:1, 3-18:0), ER membrane | stearoyl-CoA + diglyceride (1-18:0, 2-18:1) => CoA + triglyceride (1-18:0, 2-18:1, 3-18:0) | erm | 2.3.1.20, 2.3.1.22, 2.3.1.26 | Q59Z52 or Q59SS8 | 22345606
r_2397: diacylglycerol acyltransferase (1-18:0, 2-18:1, 3-18:1), ER membrane | oleoyl-CoA + diglyceride (1-18:0, 2-18:1) => CoA + triglyceride (1-18:0, 2-18:1, 3-18:1) | erm | 2.3.1.20, 2.3.1.22, 2.3.1.26 | Q59Z52 or Q59SS8 | 22345606
r_2311: glycerol-3-phosphate acyltransferase (18:1), ER membrane | 2 H+ + oleoyl-CoA + glycerol 3-phosphate => CoA + 1-acyl-sn-glycerol 3-phosphate (18:1) | erm | 2.3.1.15, 2.3.1.42 | Q5A0J6 or Q5A0J6 or A0A1D8PJ38 | 22345606
r_2338: 1-acyl-sn-glycerol-3-phosphate acyltransferase (1-18:1, 2-16:1), ER membrane | palmitoleoyl-CoA(4-) + 1-acyl-sn-glycerol 3-phosphate (18:1) => CoA + phosphatidate (1-18:1, 2-16:1) | erm | 2.3.1.23, 2.3.1.51 | A0A1D8PHX1 | 22345606
r_2350: PA phosphatase (1-18:1, 2-16:1), ER membrane | H2O + phosphatidate (1-18:1, 2-16:1) => 2 H+ + phosphate + diglyceride (1-18:1, 2-16:1) | erm | 3.1.3.4 | Q5ALW4 | 22345606
r_2374: diacylglycerol acyltransferase (1-18:1, 2-16:1, 3-16:0), ER membrane | palmitoyl-CoA + diglyceride (1-18:1, 2-16:1) => CoA + triglyceride (1-18:1, 2-16:1, 3-16:0) | erm | 2.3.1.20, 2.3.1.22, 2.3.1.26 | Q59Z52 or Q59SS8 | 22345606
r_2382: diacylglycerol acyltransferase (1-18:1, 2-16:1, 3-16:1), ER membrane | palmitoleoyl-CoA(4-) + diglyceride (1-18:1, 2-16:1) => CoA + triglyceride (1-18:1, 2-16:1, 3-16:1) | erm | 2.3.1.20, 2.3.1.22, 2.3.1.26 | Q59Z52 or Q59SS8 | 22345606
r_2390: diacylglycerol acyltransferase (1-18:1, 2-16:1, 3-18:0), ER membrane | stearoyl-CoA + diglyceride (1-18:1, 2-16:1) => CoA + triglyceride (1-18:1, 2-16:1, 3-18:0) | erm | 2.3.1.20, 2.3.1.22, 2.3.1.26 | Q59Z52 or Q59SS8 | 22345606
r_2398: diacylglycerol acyltransferase (1-18:1, 2-16:1, 3-18:1), ER membrane | oleoyl-CoA + diglyceride (1-18:1, 2-16:1) => CoA + triglyceride (1-18:1, 2-16:1, 3-18:1) | erm | 2.3.1.20, 2.3.1.22, 2.3.1.26 | Q59Z52 or Q59SS8 | 22345606
r_2339: 1-acyl-sn-glycerol-3-phosphate acyltransferase (1-18:1, 2-18:1), ER membrane | oleoyl-CoA + 1-acyl-sn-glycerol 3-phosphate (18:1) => CoA + phosphatidate (1-18:1, 2-18:1) | erm | 2.3.1.23, 2.3.1.51 | Q5AEL8 or A0A1D8PHX1 | 22345606
r_2351: PA phosphatase (1-18:1, 2-18:1), ER membrane | H2O + phosphatidate (1-18:1, 2-18:1) => 2 H+ + phosphate + diglyceride (1-18:1, 2-18:1) | erm | 3.1.3.4 | Q5ALW4 | 22345606
r_2375: diacylglycerol acyltransferase (1-18:1, 2-18:1, 3-16:0), ER membrane | palmitoyl-CoA + diglyceride (1-18:1, 2-18:1) => CoA + triglyceride (1-18:1, 2-18:1, 3-16:0) | erm | 2.3.1.20, 2.3.1.22, 2.3.1.26 | Q59Z52 or Q59SS8 | 22345606
r_2383: diacylglycerol acyltransferase (1-18:1, 2-18:1, 3-16:1), ER membrane | palmitoleoyl-CoA(4-) + diglyceride (1-18:1, 2-18:1) => CoA + triglyceride (1-18:1, 2-18:1, 3-16:1) | erm | 2.3.1.20, 2.3.1.22, 2.3.1.26 | Q59Z52 or Q59SS8 | 22345606
r_2391: diacylglycerol acyltransferase (1-18:1, 2-18:1, 3-18:0), ER membrane | stearoyl-CoA + diglyceride (1-18:1, 2-18:1) => CoA + triglyceride (1-18:1, 2-18:1, 3-18:0) | erm | 2.3.1.20, 2.3.1.22, 2.3.1.26 | Q59Z52 or Q59SS8 | 22345606
r_2399: diacylglycerol acyltransferase (1-18:1, 2-18:1, 3-18:1), ER membrane | oleoyl-CoA + diglyceride (1-18:1, 2-18:1) => CoA + triglyceride (1-18:1, 2-18:1, 3-18:1) | erm | 2.3.1.20, 2.3.1.22, 2.3.1.26 | Q59Z52 or Q59SS8 | 22345606
r_2312: dihydroxyacetone phosphate acyltransferase (16:0), ER membrane | 2 H+ + palmitoyl-CoA + dihydroxyacetone phosphate => CoA + acylglycerone phosphate (16:0) | erm | 2.3.1.15, 2.3.1.42 | Q5A0J6 or Q5A0J6 or A0A1D8PJ38 | 22345606
r_2313: dihydroxyacetone phosphate acyltransferase (16:1), ER membrane | 2 H+ + palmitoleoyl-CoA(4-) + dihydroxyacetone phosphate => CoA + acylglycerone phosphate (16:1) | erm | 2.3.1.15, 2.3.1.42 | Q5A0J6 or Q5A0J6 or A0A1D8PJ38 | 22345606
r_2314: dihydroxyacetone phosphate acyltransferase (18:0), ER membrane | 2 H+ + stearoyl-CoA + dihydroxyacetone phosphate => CoA + acylglycerone phosphate (18:0) | erm | 2.3.1.15, 2.3.1.42 | Q5A0J6 or Q5A0J6 or A0A1D8PJ38 | 22345606
r_2315: dihydroxyacetone phosphate acyltransferase (18:1), ER membrane | 2 H+ + oleoyl-CoA + dihydroxyacetone phosphate => CoA + acylglycerone phosphate (18:1) | erm | 2.3.1.15, 2.3.1.42 | Q5A0J6 or Q5A0J6 or A0A1D8PJ38 | 22345606
r_2316: glycerol-3-phosphate acyltransferase (16:0), lipid particle | glycerol 3-phosphate [lp] + 2 H+ [erm] + palmitoyl-CoA [lp] => CoA [lp] + 1-acyl-sn-glycerol 3-phosphate (16:0) [lp] | several | 2.3.1.15, 2.3.1.42 | Q5A0J6 or Q5A0J6 or A0A1D8PJ38 | 22345606
r_2340: 1-acyl-sn-glycerol-3-phosphate acyltransferase (1-16:0, 2-18:1), lipid particle | oleoyl-CoA + 1-acyl-sn-glycerol 3-phosphate (16:0) => CoA + phosphatidate (1-16:0, 2-18:1) | lp | 2.3.1.51, 3.1.1.3 | Q5AEL8 or A0A1D8PIX8 or Q5AM72 | 22345606
r_2317: glycerol-3-phosphate acyltransferase (16:1), lipid particle | glycerol 3-phosphate [lp] + 2 H+ [erm] + palmitoleoyl-CoA(4-) [lp] => CoA [lp] + 1-acyl-sn-glycerol 3-phosphate (16:1) [lp] | several | 2.3.1.15, 2.3.1.42 | Q5A0J6 or Q5A0J6 or A0A1D8PJ38 | 22345606
r_2341: 1-acyl-sn-glycerol-3-phosphate acyltransferase (1-16:1, 2-18:1), lipid particle | oleoyl-CoA + 1-acyl-sn-glycerol 3-phosphate (16:1) => CoA + phosphatidate (1-16:1, 2-18:1) | lp | 2.3.1.51, 3.1.1.3 | Q5AEL8 or A0A1D8PIX8 or Q5AM72 | 22345606
r_2318: glycerol-3-phosphate acyltransferase (18:0), lipid particle | glycerol 3-phosphate [lp] + 2 H+ [erm] + stearoyl-CoA [lp] => CoA [lp] + 1-acyl-sn-glycerol 3-phosphate (18:0) [lp] | several | 2.3.1.15, 2.3.1.42 | Q5A0J6 or Q5A0J6 or A0A1D8PJ38 | 22345606
r_2342: 1-acyl-sn-glycerol-3-phosphate acyltransferase (1-18:0, 2-18:1), lipid particle | oleoyl-CoA + 1-acyl-sn-glycerol 3-phosphate (18:0) => CoA + phosphatidate (1-18:0, 2-18:1) | lp | 2.3.1.51, 3.1.1.3 | Q5AEL8 or A0A1D8PIX8 or Q5AM72 | 22345606
r_2319: glycerol-3-phosphate acyltransferase (18:1), lipid particle | glycerol 3-phosphate [lp] + 2 H+ [erm] + oleoyl-CoA [lp] => CoA [lp] + 1-acyl-sn-glycerol 3-phosphate (18:1) [lp] | several | 2.3.1.15, 2.3.1.42 | Q5A0J6 or Q5A0J6 or A0A1D8PJ38 | 22345606
r_2343: 1-acyl-sn-glycerol-3-phosphate acyltransferase (1-18:1, 2-18:1), lipid particle | oleoyl-CoA + 1-acyl-sn-glycerol 3-phosphate (18:1) => CoA + phosphatidate (1-18:1, 2-18:1) | lp | 2.3.1.51, 3.1.1.3 | Q5AEL8 or A0A1D8PIX8 or Q5AM72 | 22345606
r_2320: dihydroxyacetone phosphate acyltransferase (16:0), lipid particle | dihydroxyacetone phosphate + 2 H+ + palmitoyl-CoA => CoA + acylglycerone phosphate (16:0) | lp | 2.3.1.15, 2.3.1.42 | Q5A0J6 or Q5A0J6 or A0A1D8PJ38 | 22345606
r_2321: dihydroxyacetone phosphate acyltransferase (16:1), lipid particle | dihydroxyacetone phosphate + 2 H+ + palmitoleoyl-CoA(4-) => CoA + acylglycerone phosphate (16:1) | lp | 2.3.1.15, 2.3.1.42 | Q5A0J6 or Q5A0J6 or A0A1D8PJ38 | 22345606
r_2322: dihydroxyacetone phosphate acyltransferase (18:0), lipid particle | dihydroxyacetone phosphate + 2 H+ + stearoyl-CoA => CoA + acylglycerone phosphate (18:0) | lp | 2.3.1.15, 2.3.1.42 | Q5A0J6 or Q5A0J6 or A0A1D8PJ38 | 22345606
r_2323: dihydroxyacetone phosphate acyltransferase (18:1), lipid particle | dihydroxyacetone phosphate + 2 H+ + oleoyl-CoA => CoA + acylglycerone phosphate (18:1) | lp | 2.3.1.15, 2.3.1.42 | Q5A0J6 or Q5A0J6 or A0A1D8PJ38 | 22345606
r_3240: lysoPA phosphatase (16:0), cytoplasm | H2O + 1-acyl-sn-glycerol 3-phosphate (16:0) => 2 H+ + phosphate + 1-monoglyceride (16:0) | cytosol | - | Q5AK98 | 22345606
r_3241: lysoPA phosphatase (16:1), cytoplasm | H2O + 1-acyl-sn-glycerol 3-phosphate (16:1) => 2 H+ + phosphate + 1-monoglyceride (16:1) | cytosol | - | Q5AK98 | 22345606
r_3242: lysoPA phosphatase (18:0), cytoplasm | H2O + 1-acyl-sn-glycerol 3-phosphate (18:0) => 2 H+ + phosphate + 1-monoglyceride (18:0) | cytosol | - | Q5AK98 | 22345606
r_3243: lysoPA phosphatase (18:1), cytoplasm | H2O + 1-acyl-sn-glycerol 3-phosphate (18:1) => 2 H+ + phosphate + 1-monoglyceride (18:1) | cytosol | - | Q5AK98 | 22345606
r_3244: lysoPA phosphatase (16:0), vacuolar membrane | H2O + 1-acyl-sn-glycerol 3-phosphate (16:0) => phosphate + 2 H+ + 1-monoglyceride (16:0) | vm | 3.1.3.4, 3.1.3.81 | Q59TT9 or Q59W68 or Q5AH74 or A0A1D8PPA6 | 22345606
r_3245: lysoPA phosphatase (16:1), vacuolar membrane | H2O + 1-acyl-sn-glycerol 3-phosphate (16:1) => phosphate + 2 H+ + 1-monoglyceride (16:1) | vm | 3.1.3.4, 3.1.3.81 | Q59TT9 or Q59W68 or Q5AH74 or A0A1D8PPA6 | 22345606
r_3246: lysoPA phosphatase (18:0), vacuolar membrane | H2O + 1-acyl-sn-glycerol 3-phosphate (18:0) => phosphate + 2 H+ + 1-monoglyceride (18:0) | vm | 3.1.3.4, 3.1.3.81 | Q59TT9 or Q59W68 or Q5AH74 or A0A1D8PPA6 | 22345606
r_3247: lysoPA phosphatase (18:1), vacuolar membrane | H2O + 1-acyl-sn-glycerol 3-phosphate (18:1) => phosphate + 2 H+ + 1-monoglyceride (18:1) | vm | 3.1.3.4, 3.1.3.81 | Q59TT9 or Q59W68 or Q5AH74 or A0A1D8PPA6 | 22345606
r_3248: lysoPA phosphatase (16:0), Golgi membrane | H2O + 1-acyl-sn-glycerol 3-phosphate (16:0) => phosphate + 2 H+ + 1-monoglyceride (16:0) | gm | 3.1.3.-, 3.1.3.4 | Q59TT9 | 22345606
r_3249: lysoPA phosphatase (16:1), Golgi membrane | H2O + 1-acyl-sn-glycerol 3-phosphate (16:1) => phosphate + 2 H+ + 1-monoglyceride (16:1) | gm | 3.1.3.-, 3.1.3.4 | Q59TT9 | 22345606
r_3250: lysoPA phosphatase (18:0), Golgi membrane | H2O + 1-acyl-sn-glycerol 3-phosphate (18:0) => phosphate + 2 H+ + 1-monoglyceride (18:0) | gm | 3.1.3.-, 3.1.3.4 | Q59TT9 | 22345606
r_3251: lysoPA phosphatase (18:1), Golgi membrane | H2O + 1-acyl-sn-glycerol 3-phosphate (18:1) => phosphate + 2 H+ + 1-monoglyceride (18:1) | gm | 3.1.3.-, 3.1.3.4 | Q59TT9 | 22345606
r_3304: DAG lipase (1-16:0, 2-18:1), mitochondrion | H2O + diglyceride (1-16:0, 2-18:1) => H+ + 1-monoglyceride (16:0) + oleate | mitochondrion | 3.1.1.3 | Q5AI09 | 22345606
r_3305: DAG lipase (1-16:1, 2-18:1), mitochondrion | H2O + diglyceride (1-16:1, 2-18:1) => H+ + oleate + 1-monoglyceride (16:1) | mitochondrion | 3.1.1.3 | Q5AI09 | 22345606
r_3306: DAG lipase (1-18:0, 2-18:1), mitochondrion | H2O + diglyceride (1-18:0, 2-18:1) => H+ + oleate + 1-monoglyceride (18:0) | mitochondrion | 3.1.1.3 | Q5AI09 | 22345606
r_3307: DAG lipase (1-18:1, 2-18:1), mitochondrion | H2O + diglyceride (1-18:1, 2-18:1) => H+ + oleate + 1-monoglyceride (18:1) | mitochondrion | 3.1.1.3 | Q5AI09 | 22345606
r_3316: PC phospholipase A2 (1-16:0, 2-16:1), lipid particle | H2O + phosphatidylcholine (1-16:0, 2-16:1) => H+ + palmitoleate + 1-acylglycerophosphocholine (16:0) | lp | 3.1.1.3 | A0A1D8PIX8 | 22345606
r_3317: PC phospholipase A2 (1-16:1, 2-16:1), lipid particle | H2O + phosphatidylcholine (1-16:1, 2-16:1) => H+ + palmitoleate + 1-acylglycerophosphocholine (16:1) | lp | 3.1.1.3 | A0A1D8PIX8 | 22345606
r_3318: PC phospholipase A2 (1-18:0, 2-16:1), lipid particle | H2O + phosphatidylcholine (1-18:0, 2-16:1) => H+ + palmitoleate + 1-acylglycerophosphocholine (18:0) | lp | 3.1.1.3 | A0A1D8PIX8 | 22345606
r_3319: PC phospholipase A2 (1-18:1, 2-16:1), lipid particle | H2O + phosphatidylcholine (1-18:1, 2-16:1) => H+ + palmitoleate + 1-acylglycerophosphocholine (18:1) | lp | 3.1.1.3 | A0A1D8PIX8 | 22345606
r_3320: PC phospholipase A2 (1-16:0, 2-18:1), lipid particle | H2O + phosphatidylcholine (1-16:0, 2-18:1) => H+ + oleate + 1-acylglycerophosphocholine (16:0) | lp | 3.1.1.3 | A0A1D8PIX8 | 22345606
r_3321: PC phospholipase A2 (1-16:1, 2-18:1), lipid particle | H2O + phosphatidylcholine (1-16:1, 2-18:1) => H+ + oleate + 1-acylglycerophosphocholine (16:1) | lp | 3.1.1.3 | A0A1D8PIX8 | 22345606
r_3322: PC phospholipase A2 (1-18:0, 2-18:1), lipid particle | H2O + phosphatidylcholine (1-18:0, 2-18:1) => H+ + oleate + 1-acylglycerophosphocholine (18:0) | lp | 3.1.1.3 | A0A1D8PIX8 | 22345606
r_3323: PC phospholipase A2 (1-18:1, 2-18:1), lipid particle | H2O + phosphatidylcholine (1-18:1, 2-18:1) => H+ + oleate + 1-acylglycerophosphocholine (18:1) | lp | 3.1.1.3 | A0A1D8PIX8 | 22345606
r_3324: PE phospholipase A2 (1-16:0, 2-16:1), lipid particle | H2O + phosphatidylethanolamine (1-16:0, 2-16:1) => H+ + palmitoleate + 1-acylglycerophosphoethanolamine (16:0) | lp | 3.1.1.3 | A0A1D8PIX8 | 22345606
r_3312: lysoPE (1-16:0) oleoyl-CoA acyltransferase, lipid particle | oleoyl-CoA + 1-acylglycerophosphoethanolamine (16:0) => CoA + phosphatidylethanolamine (1-16:0, 2-18:1) | lp | 3.1.1.3 | A0A1D8PL60 | 20016004
r_3328: PE phospholipase A2 (1-16:0, 2-18:1), lipid particle | H2O + phosphatidylethanolamine (1-16:0, 2-18:1) => H+ + oleate + 1-acylglycerophosphoethanolamine (16:0) | lp | 3.1.1.3 | A0A1D8PIX8 | 22345606
r_3325: PE phospholipase A2 (1-16:1, 2-16:1), lipid particle | H2O + phosphatidylethanolamine (1-16:1, 2-16:1) => H+ + palmitoleate + 1-acylglycerophosphoethanolamine (16:1) | lp | 3.1.1.3 | A0A1D8PIX8 | 22345606
r_3313: lysoPE (1-16:1) oleoyl-CoA acyltransferase, lipid particle | oleoyl-CoA + 1-acylglycerophosphoethanolamine (16:1) => CoA + phosphatidylethanolamine (1-16:1, 2-18:1) | lp | 3.1.1.3 | A0A1D8PL60 | 20016004
r_3329: PE phospholipase A2 (1-16:1, 2-18:1), lipid particle | H2O + phosphatidylethanolamine (1-16:1, 2-18:1) => H+ + oleate + 1-acylglycerophosphoethanolamine (16:1) | lp | 3.1.1.3 | A0A1D8PIX8 | 22345606
r_3326: PE phospholipase A2 (1-18:0, 2-16:1), lipid particle | H2O + phosphatidylethanolamine (1-18:0, 2-16:1) => H+ + palmitoleate + 1-acylglycerophosphoethanolamine (18:0) | lp | 3.1.1.3 | A0A1D8PIX8 | 22345606
r_3314: lysoPE (1-18:0) oleoyl-CoA acyltransferase, lipid particle | oleoyl-CoA + 1-acylglycerophosphoethanolamine (18:0) => CoA + phosphatidylethanolamine (1-18:0, 2-18:1) | lp | 3.1.1.3 | A0A1D8PL60 | 20016004
r_3330: PE phospholipase A2 (1-18:0, 2-18:1), lipid particle | H2O + phosphatidylethanolamine (1-18:0, 2-18:1) => H+ + oleate + 1-acylglycerophosphoethanolamine (18:0) | lp | 3.1.1.3 | A0A1D8PIX8 | 22345606